A KEGG organism pathway
Organism: Streptococcus sobrinus (Prokaryotes > Bacteria > Bacilli > Streptococcus)
The steps and any description are KEGG's general ones. This genome's genes are matched to them by orthology.

Reaction sequence 1:
Step 1: UMP <=> UDP. ATP + UMP <=> ADP + UDP (R00158, EC 2.7.4.22). Catalysed by uridylate kinase: DK181_02685.
Step 2: UDP <=> UTP. ATP + UDP <=> ADP + UTP (R00156, EC 2.7.4.6). Catalysed by nucleoside-diphosphate kinase: DK181_06810.
Step 3: UTP => CTP. ATP + UTP + Ammonia <=> ADP + Orthophosphate + CTP (R00571, EC 6.3.4.2). Catalysed by CTP synthase: DK181_01045. Alternatively: ATP + UTP + L-Glutamine + H2O <=> ADP + Orthophosphate + CTP + L-Glutamate (R00573, EC 6.3.4.2). Catalysed by CTP synthase: DK181_01045.
Step 4: CTP <=> CDP. ATP + CDP <=> ADP + CTP (R00570, EC 2.7.4.6). Catalysed by nucleoside-diphosphate kinase: DK181_06810.

Reaction sequence 2:
Step 1: Pantothenate => D-4'-Phosphopantothenate. ATP + Pantothenate <=> ADP + D-4'-Phosphopantothenate (R03018, EC 2.7.1.33). Catalysed by type I pantothenate kinase: DK181_06335.
Step 2: D-4'-Phosphopantothenate => (R)-4'-Phosphopantothenoyl-L-cysteine. CTP + D-4'-Phosphopantothenate + L-Cysteine <=> CMP + Diphosphate + (R)-4'-Phosphopantothenoyl-L-cysteine (R04231, EC 6.3.2.5). Catalysed by phosphopantothenate---cysteine ligase (CTP): DK181_06195.
Step 3: (R)-4'-Phosphopantothenoyl-L-cysteine => Pantetheine 4'-phosphate. (R)-4'-Phosphopantothenoyl-L-cysteine <=> Pantetheine 4'-phosphate + CO2 (R03269, EC 4.1.1.36). Catalysed by phosphopantothenoylcysteine decarboxylase: coaC (DK181_06200).
Step 4: Pantetheine 4'-phosphate => Dephospho-CoA. ATP + Pantetheine 4'-phosphate <=> Diphosphate + Dephospho-CoA (R03035, EC 2.7.7.3). Catalysed by pantetheine-phosphate adenylyltransferase: coaD (DK181_07365).
Step 5: Dephospho-CoA => CoA. ATP + Dephospho-CoA <=> ADP + CoA (R00130, EC 2.7.1.24). Catalysed by dephospho-CoA kinase: DK181_08480.

Reaction sequence 3:
Step 1: IMP => N6-(1,2-Dicarboxyethyl)-AMP. GTP + IMP + L-Aspartate <=> GDP + Orthophosphate + N6-(1,2-Dicarboxyethyl)-AMP (R01135, EC 6.3.4.4). Catalysed by adenylosuccinate synthase: DK181_09525.
Step 2: N6-(1,2-Dicarboxyethyl)-AMP => AMP. N6-(1,2-Dicarboxyethyl)-AMP <=> Fumarate + AMP (R01083, EC 4.3.2.2). Catalysed by adenylosuccinate lyase: DK181_00400.
Step 3: AMP => ADP. ATP + AMP <=> 2 ADP (R00127, EC 2.7.4.3). Catalysed by adenylate kinase: DK181_00675.
Step 4: ADP => ATP. ATP + NDP <=> ADP + Nucleoside triphosphate (R00331, EC 2.7.4.6). Catalysed by nucleoside-diphosphate kinase: DK181_06810.

Reaction sequence 4:
Step 1: Tetrahydrofolate => 5,10-Methylenetetrahydrofolate. 5,10-Methylenetetrahydrofolate + Glycine + H2O <=> Tetrahydrofolate + L-Serine (R00945, EC 2.1.2.1). Catalysed by glycine hydroxymethyltransferase: glyA (DK181_05235).
Step 2: 5,10-Methylenetetrahydrofolate <=> 5,10-Methenyltetrahydrofolate. 5,10-Methylenetetrahydrofolate + NADP+ <=> 5,10-Methenyltetrahydrofolate + NADPH (R01220, EC 1.5.1.5). Catalysed by methylenetetrahydrofolate dehydrogenase (NADP+) / methenyltetrahydrofolate cyclohydrolase: DK181_08045.
Step 3: 5,10-Methenyltetrahydrofolate <=> 10-Formyltetrahydrofolate. 5,10-Methenyltetrahydrofolate + H2O <=> 10-Formyltetrahydrofolate + H+ (R01655, EC 3.5.4.9). Catalysed by methylenetetrahydrofolate dehydrogenase (NADP+) / methenyltetrahydrofolate cyclohydrolase: DK181_08045.
Step 4: 10-Formyltetrahydrofolate => Tetrahydrofolate. Tetrahydrofolate + Formate + ATP <=> ADP + Orthophosphate + 10-Formyltetrahydrofolate (R00943, EC 6.3.4.3). Catalysed by formate--tetrahydrofolate ligase: DK181_06190.

Reaction sequence 5:
Step 1: L-Glutamine => Carbamoyl phosphate. 2 ATP + L-Glutamine + HCO3- + H2O <=> 2 ADP + Orthophosphate + L-Glutamate + Carbamoyl phosphate (R00575, EC 6.3.5.5). Catalysed by carbamoyl-phosphate synthase large subunit: DK181_04960; carbamoyl-phosphate synthase small subunit: DK181_04955.
Step 2: Carbamoyl phosphate => N-Carbamoyl-L-aspartate. Carbamoyl phosphate + L-Aspartate <=> Orthophosphate + N-Carbamoyl-L-aspartate (R01397, EC 2.1.3.2). Catalysed by aspartate carbamoyltransferase catalytic subunit: DK181_04950.
Step 3: N-Carbamoyl-L-aspartate => (S)-Dihydroorotate. (S)-Dihydroorotate + H2O <=> N-Carbamoyl-L-aspartate (R01993, EC 3.5.2.3). Catalysed by dihydroorotase: DK181_03970.
Step 4: (S)-Dihydroorotate => Orotate. (S)-Dihydroorotate + Fumarate <=> Orotate + Succinate (R01867, EC 1.3.98.1). Catalysed by dihydroorotate dehydrogenase (fumarate): DK181_07280. Alternatively: (S)-Dihydroorotate + NAD+ <=> Orotate + H+ + NADH (R01869, EC 1.3.1.14). Catalysed by dihydroorotate dehydrogenase electron transfer subunit: DK181_03935; dihydroorotate dehydrogenase (NAD+) catalytic subunit: DK181_03940.
Step 5: Orotate + 5-Phospho-alpha-D-ribose 1-diphosphate => Orotidine 5'-phosphate. Orotidine 5'-phosphate + Diphosphate <=> Orotate + 5-Phospho-alpha-D-ribose 1-diphosphate (R01870, EC 2.4.2.10). Catalysed by orotate phosphoribosyltransferase: DK181_03950.
Step 6: Orotidine 5'-phosphate => UMP. Orotidine 5'-phosphate <=> UMP + CO2 (R00965, EC 4.1.1.23). Catalysed by orotidine-5'-phosphate decarboxylase: DK181_03945.

Reaction sequence 6 (genes listed for only part of it):
Step 1: Malonyl-[acyl-carrier protein] => Malonyl-[acp] methyl ester. Reaction R09543. No gene is listed for this step.
Step 2: Malonyl-[acp] methyl ester => 3-Ketoglutaryl-[acp] methyl ester. Malonyl-[acp] methyl ester + Malonyl-[acyl-carrier protein] <=> 3-Ketoglutaryl-[acp] methyl ester + CO2 + Acyl-carrier protein (R10115, EC 2.3.1.179). Catalysed by 3-oxoacyl-[acyl-carrier-protein] synthase II: fabF (DK181_09295).
Step 3: 3-Ketoglutaryl-[acp] methyl ester => 3-Hydroxyglutaryl-[acp] methyl ester. 3-Ketoglutaryl-[acp] methyl ester + NADPH + H+ <=> 3-Hydroxyglutaryl-[acp] methyl ester + NADP+ (R10116, EC 1.1.1.100). Catalysed by 3-oxoacyl-[acyl-carrier protein] reductase: DK181_02310, fabG (DK181_09300).
Step 4: 3-Hydroxyglutaryl-[acp] methyl ester => Enoylglutaryl-[acp] methyl ester. 3-Hydroxyglutaryl-[acp] methyl ester <=> Enoylglutaryl-[acp] methyl ester + H2O (R10117, EC 4.2.1.59). Catalysed by 3-hydroxyacyl-[acyl-carrier-protein] dehydratase: fabZ (DK181_09285).
Step 5: Enoylglutaryl-[acp] methyl ester => Glutaryl-[acp] methyl ester. Reaction R10118. No gene is listed for this step.
Step 6: Glutaryl-[acp] methyl ester => 3-Ketopimeloyl-[acp] methyl ester. Glutaryl-[acp] methyl ester + Malonyl-[acyl-carrier protein] <=> 3-Ketopimeloyl-[acp] methyl ester + CO2 + Acyl-carrier protein (R10119, EC 2.3.1.179). Catalysed by 3-oxoacyl-[acyl-carrier-protein] synthase II: fabF.
Step 7: 3-Ketopimeloyl-[acp] methyl ester => 3-Hydroxypimeloyl-[acp] methyl ester. 3-Ketopimeloyl-[acp] methyl ester + NADPH + H+ <=> 3-Hydroxypimeloyl-[acp] methyl ester + NADP+ (R10120, EC 1.1.1.100). Catalysed by 3-oxoacyl-[acyl-carrier protein] reductase: DK181_02310, fabG.
Step 8: 3-Hydroxypimeloyl-[acp] methyl ester => Enoylpimeloyl-[acp] methyl ester. 3-Hydroxypimeloyl-[acp] methyl ester <=> Enoylpimeloyl-[acp] methyl ester + H2O (R10121, EC 4.2.1.59). Catalysed by 3-hydroxyacyl-[acyl-carrier-protein] dehydratase: fabZ.
Step 9: Enoylpimeloyl-[acp] methyl ester => Pimeloyl-[acyl-carrier protein] methyl ester. Reaction R10122. No gene is listed for this step.
Step 10: Pimeloyl-[acyl-carrier protein] methyl ester => Pimeloyl-[acyl-carrier protein]. Reaction R09725. No gene is listed for this step.

Further reactions:
L-Glutamate => L-Glutamyl-tRNA(Glu). tRNA(Glu) + L-Glutamate + ATP <=> L-Glutamyl-tRNA(Glu) + Diphosphate + AMP (R05578, EC 6.1.1.24). Catalysed by nondiscriminating glutamyl-tRNA synthetase: DK181_01255.
5-Amino-6-(5'-phospho-D-ribitylamino)uracil => 5-Amino-6-(1-D-ribitylamino)uracil. 5-Amino-6-(5'-phospho-D-ribitylamino)uracil + H2O <=> 5-Amino-6-(1-D-ribitylamino)uracil + Orthophosphate (R07280, EC 3.1.3.104). Catalysed by 5-amino-6-(5-phospho-D-ribitylamino)uracil phosphatase: DK181_09195.
Riboflavin => FMN. ATP + Riboflavin <=> ADP + FMN (R00549, EC 2.7.1.26). Catalysed by riboflavin kinase / FMN adenylyltransferase: DK181_06415.
FMN => FAD. ATP + FMN <=> Diphosphate + FAD (R00161, EC 2.7.7.2). Catalysed by riboflavin kinase / FMN adenylyltransferase: DK181_06415.
Adenylyl-[sulfur-carrier protein] => Thiocarboxy-[sulfur-carrier protein]. [Enzyme]-S-sulfanylcysteine + Adenylyl-[sulfur-carrier protein] + Reduced acceptor <=> AMP + Thiocarboxy-[sulfur-carrier protein] + [Enzyme]-cysteine + Acceptor (R07461, EC 2.8.1.4). Catalysed by tRNA uracil 4-sulfurtransferase: DK181_04870.
Nicotinate D-ribonucleotide => Deamino-NAD+. ATP + Nicotinate D-ribonucleotide <=> Diphosphate + Deamino-NAD+ (R03005, EC 2.7.7.18). Catalysed by nicotinate-nucleotide adenylyltransferase: nadD (DK181_02370).
Deamino-NAD+ => NAD+. ATP + Deamino-NAD+ + Ammonia <=> AMP + Diphosphate + NAD+ (R00189, EC 6.3.1.5). Catalysed by NAD+ synthase: DK181_01840.
D-Fructose 6-phosphate => D-Mannose 6-phosphate. D-Mannose 6-phosphate <=> D-Fructose 6-phosphate (R00772, EC 5.3.1.8). Catalysed by mannose-6-phosphate isomerase: manA (DK181_02150).
7,8-Dihydroneopterin => 6-(Hydroxymethyl)-7,8-dihydropterin. 7,8-Dihydroneopterin <=> Glycolaldehyde + 6-(Hydroxymethyl)-7,8-dihydropterin (R03504, EC 4.1.2.25). Catalysed by 7,8-dihydroneopterin aldolase/epimerase/oxygenase: folB (DK181_05400).
6-(Hydroxymethyl)-7,8-dihydropterin => Dihydropteroate. 6-(Hydroxymethyl)-7,8-dihydropterin + 4-Aminobenzoate <=> Dihydropteroate + H2O (R03066, EC 2.5.1.15). Catalysed by dihydropteroate synthase: folP (DK181_05405).
6-Hydroxymethyl-7,8-dihydropterin diphosphate => Dihydropteroate. 6-Hydroxymethyl-7,8-dihydropterin diphosphate + 4-Aminobenzoate <=> Diphosphate + Dihydropteroate (R03067, EC 2.5.1.15). Catalysed by dihydropteroate synthase: folP.
Dihydropteroate => Dihydrofolate. ATP + Dihydropteroate + L-Glutamate <=> ADP + Orthophosphate + Dihydrofolate (R02237, EC 6.3.2.12, 6.3.2.17). Catalysed by dihydrofolate synthase / folylpolyglutamate synthase: DK181_04850, DK181_05415.
Dihydrofolate <=> Tetrahydrofolate. Tetrahydrofolate + NAD+ <=> Dihydrofolate + NADH + H+ (R00936, EC 1.5.1.3). Catalysed by dihydrofolate reductase: DK181_05740.
Dihydrofolate <=> Tetrahydrofolate. Tetrahydrofolate + NADP+ <=> Dihydrofolate + NADPH + H+ (R00939, EC 1.5.1.3). Catalysed by dihydrofolate reductase: DK181_05740.
D-Glucose 1-phosphate => UDP-glucose. UTP + D-Glucose 1-phosphate <=> Diphosphate + UDP-glucose (R00289, EC 2.7.7.9). Catalysed by UTP--glucose-1-phosphate uridylyltransferase: galU (DK181_09685).
2-Oxo-3-hydroxy-4-phosphobutanoate <=> O-Phospho-4-hydroxy-L-threonine. O-Phospho-4-hydroxy-L-threonine + 2-Oxoglutarate <=> 2-Oxo-3-hydroxy-4-phosphobutanoate + L-Glutamate (R05085, EC 2.6.1.52). Catalysed by phosphoserine aminotransferase: DK181_02535.
Thiamine => Thiamin diphosphate. ATP + Thiamine <=> AMP + Thiamin diphosphate (R00619, EC 2.7.6.2). Catalysed by thiamine pyrophosphokinase: DK181_01500.
L-Valine <=> 3-Methyl-2-oxobutanoic acid. L-Valine + 2-Oxoglutarate <=> 3-Methyl-2-oxobutanoic acid + L-Glutamate (R01214, EC 2.6.1.42). Catalysed by branched-chain amino acid aminotransferase: DK181_04010.
Phylloquinone => Phylloquinol. Phylloquinone + NADH + H+ <=> Phylloquinol + NAD+ (R03816, EC 1.6.5.2). Catalysed by NAD(P)H dehydrogenase (quinone): DK181_07260; NAD(P)H dehydrogenase (quinone): DK181_02440.
GTP => 7,8-Dihydroneopterin 3'-triphosphate. GTP + H2O <=> 7,8-Dihydroneopterin 3'-triphosphate + Formate (R00424, EC 3.5.4.16). Catalysed by GTP cyclohydrolase IA: folE (DK181_05410).
7,8-Dihydroneopterin 3'-triphosphate => 6-Pyruvoyltetrahydropterin. 7,8-Dihydroneopterin 3'-triphosphate <=> 6-Pyruvoyltetrahydropterin + Triphosphate (R04286, EC 4.2.3.12). Catalysed by 6-pyruvoyltetrahydropterin/6-carboxytetrahydropterin synthase: queD (DK181_05300).
Menaquinone => Menaquinol. Menaquinone + H+ + NADH <=> Menaquinol + NAD+ (R02964, EC 1.6.5.2). Catalysed by NAD(P)H dehydrogenase (quinone): DK181_07260; NAD(P)H dehydrogenase (quinone): DK181_02440.
NAD+ => NADP+. ATP + NAD+ <=> ADP + NADP+ (R00104, EC 2.7.1.23). Catalysed by NAD+ kinase: DK181_05795.
Dihydrofolate <=> Folate. Dihydrofolate + NAD+ <=> Folate + NADH + H+ (R02235, EC 1.5.1.3). Catalysed by dihydrofolate reductase: DK181_05740.
Folate => Tetrahydrofolate. Tetrahydrofolate + 2 NAD+ <=> Folate + 2 NADH + 2 H+ (R00937, EC 1.5.1.3). Catalysed by dihydrofolate reductase: DK181_05740.
Tetrahydrofolate <=> THF-L-glutamate. ATP + Tetrahydrofolate + L-Glutamate <=> ADP + Orthophosphate + THF-L-glutamate (R00942, EC 6.3.2.17). Catalysed by dihydrofolate synthase / folylpolyglutamate synthase: DK181_04850, DK181_05415.
Folate => Tetrahydrofolate. Tetrahydrofolate + 2 NADP+ <=> Folate + 2 NADPH + 2 H+ (R00940, EC 1.5.1.3). Catalysed by dihydrofolate reductase: DK181_05740.
Dihydrofolate <=> Folate. Dihydrofolate + NADP+ <=> Folate + NADPH + H+ (R02236, EC 1.5.1.3). Catalysed by dihydrofolate reductase: DK181_05740.
Enzyme N6-(dihydrolipoyl)lysine <=> Enzyme N6-(lipoyl)lysine. Enzyme N6-(dihydrolipoyl)lysine + NAD+ <=> Enzyme N6-(lipoyl)lysine + NADH + H+ (R07618, EC 1.8.1.4). Catalysed by dihydrolipoyl dehydrogenase: lpdA (DK181_07155).
Pyridoxal <=> Pyridoxal phosphate. ATP + Pyridoxal <=> ADP + Pyridoxal phosphate (R00174, EC 2.7.1.35). Catalysed by pyridoxine kinase: DK181_01010.
L-Methionine => S-Adenosyl-L-methionine. Orthophosphate + Diphosphate + S-Adenosyl-L-methionine <=> ATP + L-Methionine + H2O (R00177, EC 2.5.1.6). Catalysed by S-adenosylmethionine synthetase: DK181_04675.
Nicotinate => Nicotinate D-ribonucleotide. Nicotinate D-ribonucleotide + Diphosphate + ADP + Orthophosphate <=> Nicotinate + 5-Phospho-alpha-D-ribose 1-diphosphate + ATP + H2O + H+ (R01724, EC 6.3.4.21). Catalysed by nicotinate phosphoribosyltransferase: DK181_01835.
Pyridoxine <=> Pyridoxine phosphate. ATP + Pyridoxine <=> ADP + Pyridoxine phosphate (R01909, EC 2.7.1.35). Catalysed by pyridoxine kinase: DK181_01010.
L-Cysteine => [Enzyme]-S-sulfanylcysteine. [Enzyme]-cysteine + L-Cysteine <=> [Enzyme]-S-sulfanylcysteine + L-Alanine (R07460, EC 2.8.1.7). Catalysed by cysteine desulfurase: DK181_04865, DK181_05815.
Octanoic acid => [Lipoyl-carrier protein E2]-N6-octanoyl-L-lysine. ATP + Octanoic acid + Lipoyl-carrier protein E2 <=> [Lipoyl-carrier protein E2]-N6-octanoyl-L-lysine + AMP + Diphosphate (R12429, EC 6.3.1.20). Catalysed by lipoate---protein ligase: DK181_07150.
7,8-Dihydrobiopterin => Tetrahydrobiopterin. Tetrahydrobiopterin + NADP+ <=> 7,8-Dihydrobiopterin + NADPH + H+ (R11765, EC 1.5.1.3). Catalysed by dihydrofolate reductase: DK181_05740.
THF-polyglutamate <=> THF-polyglutamate. ATP + THF-polyglutamate(n) + L-Glutamate <=> ADP + Orthophosphate + THF-polyglutamate(n+1) (R04241, EC 6.3.2.17). Catalysed by dihydrofolate synthase / folylpolyglutamate synthase: DK181_04850, DK181_05415.

Other genes on the map:
folK (DK181_05395): 2-amino-4-hydroxy-6-hydroxymethyldihydropteridine diphosphokinase [K00950; EC 2.7.6.3]

Name of this pathway: Biosynthesis of cofactors - Streptococcus sobrinus
KEGG pathway ssob01240
Class: Pathway map

Modules complete in this genome:
Adenine ribonucleotide biosynthesis, IMP => ADP,ATP (M00049)
Pyrimidine ribonucleotide biosynthesis, UMP => UDP/UTP,CDP/CTP (M00052)
C1-unit interconversion, prokaryotes (M00140)
Coenzyme A biosynthesis, pantothenate => CoA (M00120)
